Transport, ABC system in an organism or community that the file does not name
Subsystem of SRR9220387.asm1 (Gibbons-Lab/2021_microbiome_course_data), a genome-scale metabolic model of an organism or community that the file does not name. It holds 23 reactions and 27 genes.
The model file names no subsystems; reactions are grouped by the subsystem or pathway that their identifiers have in BiGG, VMH, KEGG or MetaCyc, so a group may be only a fragment of its pathway.

1. GABA transport via ABC system  periplasm (4ABUTabcpp)
   4-Aminobutanoate [periplasm] + ATP [cytosol] + H2O [cytosol] → 4-Aminobutanoate [cytosol] + ADP [cytosol] + H+ [cytosol] + Phosphate [cytosol]
   Genes: k141_166_35 and k141_16_27 and k141_74_21

2. L Alaninylglutamate  LalaLglu  transport via ABC system  periplasm (ALAGLUabcpp)
   L-alanine-L-glutamate [periplasm] + ATP [cytosol] + H2O [cytosol] → L-alanine-L-glutamate [cytosol] + ADP [cytosol] + H+ [cytosol] + Phosphate [cytosol]
   Genes: k141_156_51 and k141_156_52 and k141_156_53 and k141_156_54 and k141_156_55

3. L Alaninylhistidine  Ala His  transport via ABC system  periplasm (ALAHISabcpp)
   L alaninylhistidine [periplasm] + ATP [cytosol] + H2O [cytosol] → ADP [cytosol] + L alaninylhistidine [cytosol] + H+ [cytosol] + Phosphate [cytosol]
   Genes: k141_156_51 and k141_156_52 and k141_156_53 and k141_156_54 and k141_156_55

4. L Alaninylleucine  Ala Leu  transport via ABC system  periplasm (ALALEUabcpp)
   L alaninylleucine [periplasm] + ATP [cytosol] + H2O [cytosol] → ADP [cytosol] + L alaninylleucine [cytosol] + H+ [cytosol] + Phosphate [cytosol]
   Genes: k141_156_51 and k141_156_52 and k141_156_53 and k141_156_54 and k141_156_55

5. L Alaninylthreonine  Ala thr  transport via ABC system  periplasm (ALATHRabcpp)
   L alaninylthreonine [periplasm] + ATP [cytosol] + H2O [cytosol] → ADP [cytosol] + L alaninylthreonine [cytosol] + H+ [cytosol] + Phosphate [cytosol]
   Genes: k141_156_51 and k141_156_52 and k141_156_53 and k141_156_54 and k141_156_55

6. L Alaninyltryptophan  Ala Trp  transport via ABC system  periplasm (ALATRPabcpp)
   L alaninyltryptophan [periplasm] + ATP [cytosol] + H2O [cytosol] → ADP [cytosol] + L alaninyltryptophan [cytosol] + H+ [cytosol] + Phosphate [cytosol]
   Genes: k141_156_51 and k141_156_52 and k141_156_53 and k141_156_54 and k141_156_55

7. Carnosine transport via ABC system  periplasm (CARNabcpp)
   ATP [cytosol] + L-Carnosine [periplasm] + H2O [cytosol] → ADP [cytosol] + L-Carnosine [cytosol] + H+ [cytosol] + Phosphate [cytosol]
   Genes: k141_156_51 and k141_156_52 and k141_156_53 and k141_156_54 and k141_156_55

8. D Ornithine transport via ABC system  periplasm (DORNabcpp)
   ATP [cytosol] + H2O [cytosol] + D-Ornithine [periplasm] → ADP [cytosol] + H+ [cytosol] + D-Ornithine [cytosol] + Phosphate [cytosol]
   Genes: k141_74_16 and k141_89_54 and k141_89_55 and k141_89_56

9. D valine transport via ABC system  periplasm (DVALabcpp)
   ATP [cytosol] + H2O [cytosol] + D Valine [periplasm] → ADP [cytosol] + H+ [cytosol] + Phosphate [cytosol] + D Valine [cytosol]
   Genes: k141_165_117 and k141_165_118 and k141_165_119 and k141_165_120 and k141_165_123

10. L Glycinylglutamine  Gly Gln  transport via ABC system  periplasm (GLYGLNabcpp)
   ATP [cytosol] + L glycinylglutamine [periplasm] + H2O [cytosol] → ADP [cytosol] + L glycinylglutamine [cytosol] + H+ [cytosol] + Phosphate [cytosol]
   Genes: k141_156_51 and k141_156_52 and k141_156_53 and k141_156_54 and k141_156_55

11. L Glycinylglutamate  Gly Glu  transport via ABC system  periplasm (GLYGLUabcpp)
   ATP [cytosol] + L glycinylglutamate [periplasm] + H2O [cytosol] → ADP [cytosol] + L glycinylglutamate [cytosol] + H+ [cytosol] + Phosphate [cytosol]
   Genes: k141_156_51 and k141_156_52 and k141_156_53 and k141_156_54 and k141_156_55

12. L Glycinilglycine  Gly Gly  transport via ABC system  periplasm (GLYGLYabcpp)
   ATP [cytosol] + Glycylglycine [periplasm] + H2O [cytosol] → ADP [cytosol] + Glycylglycine [cytosol] + H+ [cytosol] + Phosphate [cytosol]
   Genes: k141_156_51 and k141_156_52 and k141_156_53 and k141_156_54 and k141_156_55

13. L Glycinylmethionine  Gly Met  transport via ABC system  periplasm (GLYMETabcpp)
   ATP [cytosol] + L Glycinylmethionine [periplasm] + H2O [cytosol] → ADP [cytosol] + L Glycinylmethionine [cytosol] + H+ [cytosol] + Phosphate [cytosol]
   Genes: k141_156_51 and k141_156_52 and k141_156_53 and k141_156_54 and k141_156_55

14. L Glycinilphenylalanin  Gly Phe  transport via ABC system  periplasm (GLYPHEabcpp)
   ATP [cytosol] + Glycylphenylalanine [periplasm] + H2O [cytosol] → ADP [cytosol] + Glycylphenylalanine [cytosol] + H+ [cytosol] + Phosphate [cytosol]
   Genes: k141_156_51 and k141_156_52 and k141_156_53 and k141_156_54 and k141_156_55

15. L Glycinylserine  Gly Ser  transport via ABC system  periplasm (GLYSERabcpp)
   ATP [cytosol] + L glycinylserine [periplasm] + H2O [cytosol] → ADP [cytosol] + L glycinylserine [cytosol] + H+ [cytosol] + Phosphate [cytosol]
   Genes: k141_156_51 and k141_156_52 and k141_156_53 and k141_156_54 and k141_156_55

16. L Histidinylglycine  His Gly  transport via ABC system  periplasm (HISGLYabcpp)
   ATP [cytosol] + H2O [cytosol] + L histidinylglycine [periplasm] → ADP [cytosol] + H+ [cytosol] + L histidinylglycine [cytosol] + Phosphate [cytosol]
   Genes: k141_156_51 and k141_156_52 and k141_156_53 and k141_156_54 and k141_156_55

17. L Histidinylhistidine  His His  transport via ABC system  periplasm (HISHISabcpp)
   ATP [cytosol] + H2O [cytosol] + L histidinylhistidine [periplasm] → ADP [cytosol] + H+ [cytosol] + L histidinylhistidine [cytosol] + Phosphate [cytosol]
   Genes: k141_156_51 and k141_156_52 and k141_156_53 and k141_156_54 and k141_156_55

18. L leucylleucine  leuleu  transport via ABC system  periplasm (LEULEUabcpp)
   ATP [cytosol] + H2O [cytosol] + Leucylleucine [periplasm] → ADP [cytosol] + H+ [cytosol] + Leucylleucine [cytosol] + Phosphate [cytosol]
   Genes: k141_156_51 and k141_156_52 and k141_156_53 and k141_156_54 and k141_156_55

19. Phenylacetaldehyde transport via ABC system  periplasm (PACALtabcpp)
   ATP [cytosol] + H2O [cytosol] + Phenylacetaldehyde [periplasm] → ADP [cytosol] + H+ [cytosol] + Phenylacetaldehyde [cytosol] + Phosphate [cytosol]
   Genes: k141_97_130

20. Phenyl ethylamine transport via ABC system  periplasm (PEAtabcpp)
   ATP [cytosol] + H2O [cytosol] + Phenethylamine [periplasm] → ADP [cytosol] + H+ [cytosol] + Phenethylamine [cytosol] + Phosphate [cytosol]
   Genes: k141_97_130

21. Siroheme transport via ABC system  periplasm to cytosol (SHEME2abcpp)
   ATP [cytosol] + H2O [cytosol] + Siroheme [periplasm] → ADP [cytosol] + H+ [cytosol] + Phosphate [cytosol] + Siroheme [cytosol]
   Genes: k141_78_13 and k141_78_14 and k141_78_18

22. Urea transport via ABC system (periplasm) (UREAabcpp)
   ATP [cytosol] + H2O [cytosol] + Urea [periplasm] → ADP [cytosol] + H+ [cytosol] + Phosphate [cytosol] + Urea [cytosol]
   Genes: k141_165_117 and k141_165_118 and k141_165_120
   Rhea 32803, 32804; MetaNetX MNXR105155

23. Pentanesulfonate transport via ABC system  periplasm (pentso3abcpp)
   ATP [cytosol] + H2O [cytosol] + Pentanesulfonate [periplasm] → ADP [cytosol] + H+ [cytosol] + Pentanesulfonate [cytosol] + Phosphate [cytosol]
   Genes: (k141_26_5 and k141_26_6 and k141_26_7) or (k141_29_92 and k141_29_94 and k141_29_95)
   MetaNetX MNXR105297